AGORA2 Helicobacter pylori Hp A 17: CoA synthesis
Organism: Helicobacter pylori Hp A 17
11 reactions and 10 genes.
Reactions are grouped by the subsystem they have in other AGORA2 strains.

- apoprotein + CoA => acyl carrier protein + H+ + adenosine 3,5-bismonophosphate(4-) in the cytoplasm. acyl-carrier protein synthase (EC 2.7.8.7), encoded by AYS14_RS04225.
- 3-methyl-2-oxobutanoate + H2O + 5,10-Methylenetetrahydrofolate => 2-Dehydropantoate + 5,6,7,8-Tetrahydrofolate in the cytoplasm. 3-methyl-2-oxobutanoate hydroxymethyltransferase (EC 2.1.2.11), encoded by 992036.3.484.peg.
- 2-Dehydropantoate + H+ + NADPH <=> NADP+ + (R)-Pantoate in the cytoplasm. 2 dehydropantoate 2 reductase (EC 1.1.1.169), encoded by WP_001207546.1 or AYS14_RS02060.
- beta-alanine + ATP + (R)-Pantoate => AMP + H+ + (R)-Pantothenate + Diphosphate in the cytoplasm. pantothenate synthase (EC 6.3.2.1), encoded by 992036.3.90.peg.
- ATP + (R)-Pantothenate => D-4-Phosphopantothenate + ADP + H+ in the cytoplasm. Pantothenate Kinase (EC 2.7.1.33), encoded by 992036.3.950_9.peg.
- D-4-Phosphopantothenate + ATP + L-cysteine => N-((R)-4-Phosphopantothenoyl)-L-cysteine + AMP + H+ + Diphosphate in the cytoplasm. Phosphopantothenate-Cysteine Ligase (EC 6.3.2.-, 6.3.2.5), encoded by AYS14_RS04395.
- N-((R)-4-Phosphopantothenoyl)-L-cysteine + H+ => CO2 + Pantetheine 4-phosphate in the cytoplasm. Phosphopantothenoylcysteine Decarboxylase (EC 4.1.1.36), encoded by 992036.3.932.peg.
- ATP + H+ + Pantetheine 4-phosphate => Dephospho-CoA + Diphosphate in the cytoplasm. Phosphopantetheine Adenylyltransferase (Ec 2.7.7.3), encoded by 992036.3.1574_15.peg.
- ATP + Dephospho-CoA => ADP + CoA + H+ in the cytoplasm. Dephospho Coenzyme A Kinase (EC 2.7.1.24), encoded by 992036.3.923_12.peg.
- ATP + pantetheine <=> ADP + H+ + Pantetheine 4-phosphate in the cytoplasm. ATP:Pantothenate 4-Phosphotransferase (EC 2.7.1.33), encoded by 992036.3.950_9.peg.
- D-4-Phosphopantothenate + CTP + L-cysteine => N-((R)-4-Phosphopantothenoyl)-L-cysteine + CMP + H+ + Diphosphate in the cytoplasm. (R)-4-Phosphopantothenate:L-Cysteine Ligase Ec:6.3.2.5, encoded by 992036.3.932.peg.